Nitrogen metabolism in an organism or community that the file does not name
Subsystem of Ruminococcus_2 (cgj-tang/MAMBO_MCMC_run), a genome-scale metabolic model of an organism or community that the file does not name. It holds 4 reactions and 5 genes.
The model file names no subsystems; reactions are grouped by the subsystem or pathway that their identifiers have in BiGG, VMH, KEGG or MetaCyc, so a group may be only a fragment of its pathway.

1. ammonium-hydroxide:NADP+ oxidoreductase, EC 1.6.6.-, 1.7.1.15, 1.7.1.4
   3 NADH + 5 H+ + Nitrite → 2 H2O + 3 NAD + NH3  (cytosol_0)
   Genes: (kb|g.508.peg.1767) or (kb|g.508.peg.1555)

2. reduced ferredoxin:dinitrogen oxidoreductase (ATP-hydrolysing), EC 1.18.6.1
   16 H2O + 16 ATP + N2 + 8 Reducedferredoxin ⇌ 16 ADP + 16 Phosphate + 2 NH3 + 6 H+ + 8 Oxidizedferredoxin + H2  (cytosol_0)
   Genes: (kb|g.508.peg.1376) or ((kb|g.508.peg.1722) or (kb|g.508.peg.1244))

3. ammonium-hydroxide:NAD(P)+ oxidoreductase, EC 1.7.1.4
   3 NADPH + 5 H+ + Nitrite → 2 H2O + 3 NADP + NH3  (cytosol_0)
   Genes: (kb|g.508.peg.1767) or (kb|g.508.peg.1555)

4. carbamate hydro-lyase, EC 3.5.1.110, 4.2.1.104
   2 H+ + Carbamate ⇌ CO2 + NH3  (cytosol_0)
   Genes: unknown gene